KBase model GCF_001021385.1: Pantothenate and CoA biosynthesis
Organism: Mycobacterium sp. EPa45
11 reactions and 12 genes.
The model file names no subsystems; reactions are grouped by the subsystem or pathway that their identifiers have in BiGG, VMH, KEGG or MetaCyc, so a group may be only a fragment of its pathway.

reaction | equation | compartment | EC | gene rule | PMID
rxn06023_c0: CoA:apo-[acyl-carrier-protein] pantetheinephosphotransferase | CoA + apo-ACP ⇌ Adenosine 3-5-bisphosphate + ACP | cytosol | 2.7.8.-, 2.7.8.7 | AB431_RS21205 | -
rxn12510_c0: ATP:pantothenate 4'-phosphotransferase | ATP + PAN ⇌ ADP + H+ + 4-phosphopantothenate | cytosol | 2.7.1.33 | AB431_RS26740 or (AB431_RS06335 and AB431_RS09710) | -
rxn09177_c0: (R)-4'-Phosphopantothenate:L-cysteine ligase | CTP + L-Cysteine + 4-phosphopantothenate → PPi + CMP + 2 H+ + (R)-4'-Phosphopantothenoyl-L-cysteine | cytosol | 6.3.2.5 | AB431_RS13235 | -
rxn02341_c0: N-[(R)-4'-Phosphopantothenoyl]-L-cysteine carboxy-lyase | H+ + (R)-4'-Phosphopantothenoyl-L-cysteine → CO2 + Phosphopantetheine | cytosol | 4.1.1.36 | AB431_RS13235 | -
rxn02175_c0: ATP:pantetheine-4'-phosphate adenylyltransferase | ATP + Phosphopantetheine ⇌ PPi + Dephospho-CoA | cytosol | 2.7.7.3 | AB431_RS10600 | -
rxn00100_c0: ATP:dephospho-CoA 3'-phosphotransferase | ATP + Dephospho-CoA → ADP + CoA + H+ | cytosol | 2.7.1.24 | AB431_RS18100 | -
rxn12512_c0: (R)-4'-Phosphopantothenate:L-cysteine ligase | ATP + L-Cysteine + 4-phosphopantothenate → PPi + AMP + 2 H+ + (R)-4'-Phosphopantothenoyl-L-cysteine | cytosol | 6.3.2.5, 6.3.2.51 | AB431_RS13235 | -
rxn01790_c0: (R)-Pantoate:NADP+ 2-oxidoreductase | NADP + Pantoate ⇌ NADPH + H+ + 2-Dehydropantoate | cytosol | 1.1.1.169 | AB431_RS10400 or (AB431_RS12820 and AB431_RS15755) | -
rxn00912_c0: 5,10-Methylenetetrahydrofolate:3-methyl-2-oxobutanoate hydroxymethyltransferase | H2O + 3-Methyl-2-oxobutanoate + 5-10-Methylenetetrahydrofolate ⇌ Tetrahydrofolate + 2-Dehydropantoate | cytosol | 2.1.2.11 | AB431_RS18995 | -
rxn02186_c0: 2,3-Dihydroxy-3-methylbutanoate:NADP+ oxidoreductase (isomerizing) | NADPH + H+ + ALCTT ⇌ NADP + 2,3-Dihydroxy-isovalerate | cytosol | 1.1.1.86 | AB431_RS10400 | -
rxn00898_c0: 2,3-Dihydroxy-3-methylbutanoate hydro-lyase | 2,3-Dihydroxy-isovalerate → H2O + 3-Methyl-2-oxobutanoate | cytosol | 4.2.1.9 | AB431_RS01605 | -